Riboflavin metabolism in Lactiplantibacillus plantarum
Subsystem of Lactobacillus plantarum strain Nizo2776 (Tjmoutinho/Lactobacillus), a genome-scale metabolic model of Lactiplantibacillus plantarum. It holds 8 reactions and 6 genes.
The model file names no subsystems; reactions are grouped by the subsystem or pathway that their identifiers have in BiGG, VMH, KEGG or MetaCyc, so a group may be only a fragment of its pathway.

- D-Ribulose5-phosphate => Formate + H+ + 3-4-dihydroxy-2-butanone4-phosphate in the cytosol. D-ribulose 5-phosphate formate-lyase (L-3,4-dihydroxybutan-2-one 4-phosphate-forming) (EC 4.1.99.12), encoded by 1590_._210_._peg_._2001 and 1590_._210_._peg_._2001.
- 4--1-D-Ribitylamino-5-aminouracil + 3-4-dihydroxy-2-butanone4-phosphate <=> 2 H2O + Phosphate + H+ + 6-7-Dimethyl-8--1-D-ribityllumazine in the cytosol. 5-amino-6-(D-ribitylamino)uracil butanedionetransferase (EC 2.5.1.78), encoded by 1590_._210_._peg_._2000.
- H+ + 2 6-7-Dimethyl-8--1-D-ribityllumazine => Riboflavin + 4--1-D-Ribitylamino-5-aminouracil in the cytosol. 6,7-Dimethyl-8-(1-D-ribityl)lumazine:6,7-dimethyl-8-(1-D-ribityl)lumazine 2,3-butanediyltransferase (EC 2.5.1.9), encoded by 1590_._210_._peg_._2002.
- ATP + Riboflavin <=> ADP + FMN + H+ in the cytosol. ATP:riboflavin 5'-phosphotransferase (EC 2.7.1.26), encoded by (1590_._210_._peg_._1063 or 1590_._210_._peg_._177) and (1590_._210_._peg_._1063 or 1590_._210_._peg_._177).
- ATP + FMN => PPi + FAD in the cytosol. ATP:FMN adenylyltransferase (EC 2.7.7.2), encoded by (1590_._210_._peg_._1063 or 1590_._210_._peg_._177) and (1590_._210_._peg_._1063 or 1590_._210_._peg_._177).
- 3 H2O + GTP => PPi + Formate + 3 H+ + 2,5-Diamino-6-(5'-phosphoribosylamino)-4-pyrimidineone in the cytosol. GTP 7,8-8,9-dihydrolase (diphosphate-forming) (EC 3.5.4.25), encoded by 1590_._210_._peg_._2001.
- H2O + H+ + 2,5-Diamino-6-(5'-phosphoribosylamino)-4-pyrimidineone => NH3 + 5-Amino-6--5-phosphoribosylaminouracil in the cytosol. 2,5-Diamino-6-hydroxy-4-(5-phosphoribosylamino)-pyrimidine 2-aminohydrolase (EC 3.5.4.26), encoded by 1590_._210_._peg_._2003 and 1590_._210_._peg_._2003.
- NADP + 5-Amino-6--5-phosphoribitylaminouracil <=> NADPH + H+ + 5-Amino-6--5-phosphoribosylaminouracil in the cytosol. 5-amino-6-(5-phosphoribitylamino)uracil:NADP+ 1'-oxidoreductase (EC 1.1.1.193), encoded by 1590_._210_._peg_._2003 or 1590_._210_._peg_._2003.

Genes: 1590_._210_._peg_._2001, 1590_._210_._peg_._1063, 1590_._210_._peg_._177, 1590_._210_._peg_._2000, 1590_._210_._peg_._2002, 1590_._210_._peg_._2003